One subsystem of Generated from BioCyc Pathway/Genome Database (bernardnguyen/RetSynth), a genome-scale metabolic model of an organism or community that the file does not name: 9 reactions and 5 genes.

- pyruvate + pyridoxamine <-> L-alanine + pyridoxal in the CCO-CYTOSOL. 2.6.1.30-RXN, encoded by G-10003.
- pyridoxal + NAD+ -> 4-pyridoxolactone + NADH + H+ in the CCO-CYTOSOL. Pyridoxal:NAD+ 4-oxidoreductase (EC 1.1.1.107), encoded by (YKL055C) or (G-10001).
- H2O + 4-pyridoxolactone -> H+ + 4-pyridoxate in the CCO-CYTOSOL. 4-PYRIDOXOLACTONASE-RXN (EC 3.1.1.27), encoded by G-10002.
- 4-pyridoxate + an oxidized electron acceptor -> 5-formyl-3-hydroxy-2-methylpyidine-4-carboxylate + a reduced electron acceptor in the CCO-CYTOSOL. RXN-8757, no gene assigned.
- H+ + 3-hydroxy-2-methylpyridine-4,5-dicarboxylate -> CO2 + 3-hydroxy-2-methylpyridine-5-carboxylate in the CCO-CYTOSOL. 4.1.1.51-RXN, no gene assigned.
- 3-hydroxy-2-methylpyridine-5-carboxylate + NADH + oxygen -> 2-(acetamidomethylene)succinate + NAD+ in the CCO-CYTOSOL. 1.14.12.4-RXN-CPD-1071/NADH/OXYGEN-MOLECULE//CPD-565/NAD.43., no gene assigned.
- H+ + 2 H2O + 2-(acetamidomethylene)succinate -> ammonium + CO2 + succinate semialdehyde + acetate in the CCO-CYTOSOL. 3.5.1.29-RXN, no gene assigned.
- 3-hydroxy-2-methylpyridine-5-carboxylate + NADPH + oxygen -> 2-(acetamidomethylene)succinate + NADP+ in the CCO-CYTOSOL. 1.14.12.4-RXN-CPD-1071/NADPH/OXYGEN-MOLECULE//CPD-565/NADP.45., no gene assigned.
- oxygen + pyridoxine -> hydrogen peroxide + pyridoxal in the CCO-CYTOSOL. Pyridoxine:oxygen oxidoreductase (deaminating) (EC 1.1.3.12), encoded by G-10000.

Genes: G-10003, G-10002, YKL055C, G-10001, G-10000

Subsystem: vitamin B6 degradation